One subsystem of mergedModel (LewisLabUCSD/celegans_reconciliation), a genome-scale metabolic model of Caenorhabditis elegans: 58 reactions and 10 genes.

- L-Carnitine + Dodecanoyl-CoA (n-C12:0CoA) => Coenzyme A + dodecanoyl carnitine in the cytosol. Acyl-CoA:L-carnitine O-acyltransferase I (Dodecanoyl-CoA ), encoded by cpt-1 [WBGene00012907] or cpt-3 [WBGene00021703] or cpt-4 [WBGene00019644] or cpt-5 [WBGene00008629] or cpt-6 [WBGene00020911]. GENE_LIST: cpt-5; cpt-4; cpt-6; cpt-1; cpt-3
Equation: [c] : crn + ddcacoa = coa + ddcrn
- dodecanoyl carnitine [cytosol] => dodecanoyl carnitine [mitochondrion]. Carnitine-acylcarnitine translocase (translocating ddcrn), encoded by dif-1 [WBGene00000996] or slc-25A29 [WBGene00008320]. GENE_LIST: C54G10.4; dif-1
Equation: ddcrn[c] = ddcrn[m]
- Coenzyme A + dodecanoyl carnitine => L-Carnitine + Dodecanoyl-CoA (n-C12:0CoA) in the mitochondrion. Acyl-CoA:L-carnitine O-acyltransferase II (Dodecanoyl-CoA ), encoded by cpt-2 [WBGene00011122]. GENE_LIST: cpt-2
Equation: [m] : coa + ddcrn = crn + ddcacoa
- L-Carnitine + Octanoyl-CoA (n-C8:0CoA) => Coenzyme A + Octanoyl carnitine in the cytosol. Octanoyl-CoA:L-carnitine O-octanoyltransferase, encoded by F41E7.6 [WBGene00009622] or T20B3.1 [WBGene00011850]. GENE_LIST: F41E7.6; T20B3.1
Equation: [c] : crn + occoa = coa + occrn
- Octanoyl carnitine [cytosol] => Octanoyl carnitine [mitochondrion]. Carnitine-acylcarnitine translocase (occrn), encoded by dif-1 [WBGene00000996] or slc-25A29 [WBGene00008320]. GENE_LIST: C54G10.4; dif-1
Equation: occrn[c] = occrn[m]
- Coenzyme A + Octanoyl carnitine => L-Carnitine + Octanoyl-CoA (n-C8:0CoA) in the mitochondrion. Acyl-CoA:L-carnitine O-acyltransferase II (Octanoyl-CoA), encoded by cpt-2 [WBGene00011122]. GENE_LIST: cpt-2
Equation: [m] : coa + occrn = crn + occoa
- L-Carnitine + Intermediary fatty acid C8:1 => Coenzyme A + Fatty acyl C8:1 carnitine in the cytosol. Acyl-CoA:L-carnitine O-acyltransferase I (intermediary fatty acyl [C8:1]-CoA), encoded by F41E7.6 [WBGene00009622] or T20B3.1 [WBGene00011850]. GENE_LIST: F41E7.6; T20B3.1
Equation: [c] : crn + fa8p1n3coa = coa + fa8p1n3crn
- Fatty acyl C8:1 carnitine [cytosol] => Fatty acyl C8:1 carnitine [mitochondrion]. Carnitine-acylcarnitine translocase (fa8p1n3crn), encoded by dif-1 [WBGene00000996] or slc-25A29 [WBGene00008320]. GENE_LIST: C54G10.4; dif-1
Equation: fa8p1n3crn[c] = fa8p1n3crn[m]
- Coenzyme A + Fatty acyl C8:1 carnitine => L-Carnitine + Intermediary fatty acid C8:1 in the mitochondrion. Acyl-CoA:L-carnitine O-acyltransferase II (intermediary fatty acyl [C8:1]-CoA), encoded by cpt-2 [WBGene00011122]. GENE_LIST: cpt-2
Equation: [m] : coa + fa8p1n3crn = crn + fa8p1n3coa
- L-Carnitine + Vaccenyl coenzyme A => Coenzyme A + Vaccenyl carnitine in the cytosol. Acyl-CoA:L-carnitine O-acyltransferase I (vaccenyl CoA), encoded by cpt-1 [WBGene00012907] or cpt-3 [WBGene00021703] or cpt-4 [WBGene00019644] or cpt-5 [WBGene00008629] or cpt-6 [WBGene00020911]. GENE_LIST: cpt-5; cpt-4; cpt-6; cpt-1; cpt-3
Equation: [c] : crn + vacccoa = coa + vacccrn
- Vaccenyl carnitine [cytosol] => Vaccenyl carnitine [mitochondrion]. Carnitine-acylcarnitine translocase (vacccrn), encoded by dif-1 [WBGene00000996] or slc-25A29 [WBGene00008320]. GENE_LIST: C54G10.4; dif-1
Equation: vacccrn[c] = vacccrn[m]
- Coenzyme A + Vaccenyl carnitine => L-Carnitine + Vaccenyl coenzyme A in the mitochondrion. Acyl-CoA:L-carnitine O-acyltransferase II (vaccenyl CoA), encoded by cpt-2 [WBGene00011122]. GENE_LIST: cpt-2
Equation: [m] : coa + vacccrn = crn + vacccoa
- L-Carnitine + Octadecenoyl-CoA (n-C18:1CoA) => Coenzyme A + Octadecenoyl carnitine in the cytosol. Acyl-CoA:L-carnitine O-acyltransferase I (Octadecenoyl-CoA ), encoded by cpt-1 [WBGene00012907] or cpt-3 [WBGene00021703] or cpt-4 [WBGene00019644] or cpt-5 [WBGene00008629] or cpt-6 [WBGene00020911]. GENE_LIST: cpt-5; cpt-4; cpt-6; cpt-1; cpt-3
Equation: [c] : crn + odecoa = coa + odecrn
- Octadecenoyl carnitine [cytosol] => Octadecenoyl carnitine [mitochondrion]. Carnitine-acylcarnitine translocase (odecrn), encoded by dif-1 [WBGene00000996] or slc-25A29 [WBGene00008320]. GENE_LIST: C54G10.4; dif-1
Equation: odecrn[c] = odecrn[m]
- Coenzyme A + Octadecenoyl carnitine => L-Carnitine + Octadecenoyl-CoA (n-C18:1CoA) in the mitochondrion. Acyl-CoA:L-carnitine O-acyltransferase II (Octadecenoyl-CoA ), encoded by cpt-2 [WBGene00011122]. GENE_LIST: cpt-2
Equation: [m] : coa + odecrn = crn + odecoa
- L-Carnitine + linoleic coenzyme A => Coenzyme A + Linoleyl carnitine in the cytosol. Acyl-CoA:L-carnitine O-acyltransferase I (linoleic CoA), encoded by cpt-1 [WBGene00012907] or cpt-3 [WBGene00021703] or cpt-4 [WBGene00019644] or cpt-5 [WBGene00008629] or cpt-6 [WBGene00020911]. GENE_LIST: cpt-5; cpt-4; cpt-6; cpt-1; cpt-3
Equation: [c] : crn + lnlccoa = coa + lnlccrn
- Linoleyl carnitine [cytosol] => Linoleyl carnitine [mitochondrion]. Carnitine-acylcarnitine translocase (lnlccrn), encoded by dif-1 [WBGene00000996] or slc-25A29 [WBGene00008320]. GENE_LIST: C54G10.4; dif-1
Equation: lnlccrn[c] = lnlccrn[m]
- Coenzyme A + Linoleyl carnitine => L-Carnitine + linoleic coenzyme A in the mitochondrion. Acyl-CoA:L-carnitine O-acyltransferase II (linoleic CoA), encoded by cpt-2 [WBGene00011122]. GENE_LIST: cpt-2
Equation: [m] : coa + lnlccrn = crn + lnlccoa
- L-Carnitine + dihomo-gamma-linolenyl coenzyme A => Coenzyme A + dihomo-gamma-linolenyl carnitine in the cytosol. Acyl-CoA:L-carnitine O-acyltransferase I (dihomo-gamma-linolenyl CoA), encoded by cpt-1 [WBGene00012907] or cpt-3 [WBGene00021703] or cpt-4 [WBGene00019644] or cpt-5 [WBGene00008629] or cpt-6 [WBGene00020911]. GENE_LIST: cpt-5; cpt-4; cpt-6; cpt-1; cpt-3
Equation: [c] : crn + dlnlcgcoa = coa + dlnlcgcrn
- dihomo-gamma-linolenyl carnitine [cytosol] => dihomo-gamma-linolenyl carnitine [mitochondrion]. Carnitine-acylcarnitine translocase (dlnlcgcrn), encoded by dif-1 [WBGene00000996] or slc-25A29 [WBGene00008320]. GENE_LIST: C54G10.4; dif-1
Equation: dlnlcgcrn[c] = dlnlcgcrn[m]
- Coenzyme A + dihomo-gamma-linolenyl carnitine => L-Carnitine + dihomo-gamma-linolenyl coenzyme A in the mitochondrion. Acyl-CoA:L-carnitine O-acyltransferase II (dihomo-gamma-linolenyl CoA), encoded by cpt-2 [WBGene00011122]. GENE_LIST: cpt-2
Equation: [m] : coa + dlnlcgcrn = crn + dlnlcgcoa
- L-Carnitine + timnodonyl coenzyme A => Coenzyme A + Timnodonyl carnitine in the cytosol. Acyl-CoA:L-carnitine O-acyltransferase I (timnodonyl CoA), encoded by cpt-1 [WBGene00012907] or cpt-3 [WBGene00021703] or cpt-4 [WBGene00019644] or cpt-5 [WBGene00008629] or cpt-6 [WBGene00020911]. GENE_LIST: cpt-5; cpt-4; cpt-6; cpt-1; cpt-3
Equation: [c] : crn + tmndnccoa = coa + tmndnccrn
- Timnodonyl carnitine [cytosol] => Timnodonyl carnitine [mitochondrion]. Carnitine-acylcarnitine translocase (tmndnccrn), encoded by dif-1 [WBGene00000996] or slc-25A29 [WBGene00008320]. GENE_LIST: C54G10.4; dif-1
Equation: tmndnccrn[c] = tmndnccrn[m]
- Coenzyme A + Timnodonyl carnitine => L-Carnitine + timnodonyl coenzyme A in the mitochondrion. Acyl-CoA:L-carnitine O-acyltransferase II (timnodonyl CoA), encoded by cpt-2 [WBGene00011122]. GENE_LIST: cpt-2
Equation: [m] : coa + tmndnccrn = crn + tmndnccoa
- L-Carnitine + eicosatetranoyl coenzyme A => Coenzyme A + Eicosatetranoyl carnitine in the cytosol. Acyl-CoA:L-carnitine O-acyltransferase I (eicosatetranoyl CoA), encoded by cpt-1 [WBGene00012907] or cpt-3 [WBGene00021703] or cpt-4 [WBGene00019644] or cpt-5 [WBGene00008629] or cpt-6 [WBGene00020911]. GENE_LIST: cpt-5; cpt-4; cpt-6; cpt-1; cpt-3
Equation: [c] : crn + eicostetcoa = coa + eicostetcrn
- Eicosatetranoyl carnitine [cytosol] => Eicosatetranoyl carnitine [mitochondrion]. Carnitine-acylcarnitine translocase (eicostetcrn), encoded by dif-1 [WBGene00000996] or slc-25A29 [WBGene00008320]. GENE_LIST: C54G10.4; dif-1
Equation: eicostetcrn[c] = eicostetcrn[m]
- Coenzyme A + Eicosatetranoyl carnitine => L-Carnitine + eicosatetranoyl coenzyme A in the mitochondrion. Acyl-CoA:L-carnitine O-acyltransferase II (eicosatetranoyl CoA), encoded by cpt-2 [WBGene00011122]. GENE_LIST: cpt-2
Equation: [m] : coa + eicostetcrn = crn + eicostetcoa
- C20:4-CoA + L-Carnitine => Coenzyme A + C20:4 carnitine in the cytosol. Acyl-CoA:L-carnitine O-acyltransferase I (fatty acyl [C20:4]-CoA), encoded by cpt-1 [WBGene00012907] or cpt-3 [WBGene00021703] or cpt-4 [WBGene00019644] or cpt-5 [WBGene00008629] or cpt-6 [WBGene00020911]. GENE_LIST: cpt-5; cpt-4; cpt-6; cpt-1; cpt-3
Equation: [c] : crn + arachdcoa = coa + arachdcrn
- C20:4 carnitine [cytosol] => C20:4 carnitine [mitochondrion]. Carnitine-acylcarnitine translocase (arachdcrn), encoded by dif-1 [WBGene00000996] or slc-25A29 [WBGene00008320]. GENE_LIST: C54G10.4; dif-1
Equation: arachdcrn[c] = arachdcrn[m]
- Coenzyme A + C20:4 carnitine => L-Carnitine + C20:4-CoA in the mitochondrion. Acyl-CoA:L-carnitine O-acyltransferase II (fatty acyl [C20:4]-CoA), encoded by cpt-2 [WBGene00011122]. GENE_LIST: cpt-2
Equation: [m] : coa + arachdcrn = crn + arachdcoa
- L-Carnitine + Tetradecanoyl-CoA (n-C14:0CoA) => Coenzyme A + tetradecanoyl carnitine in the cytosol. Acyl-CoA:L-carnitine O-acyltransferase I (Tetradecanoyl-CoA ), encoded by cpt-1 [WBGene00012907] or cpt-3 [WBGene00021703] or cpt-4 [WBGene00019644] or cpt-5 [WBGene00008629] or cpt-6 [WBGene00020911]. GENE_LIST: cpt-5; cpt-4; cpt-6; cpt-1; cpt-3
Equation: [c] : crn + tdcoa = coa + ttdcrn
- tetradecanoyl carnitine [cytosol] => tetradecanoyl carnitine [mitochondrion]. Carnitine-acylcarnitine translocase (translocating ttdcrn), encoded by dif-1 [WBGene00000996] or slc-25A29 [WBGene00008320]. GENE_LIST: C54G10.4; dif-1
Equation: ttdcrn[c] = ttdcrn[m]
- Coenzyme A + tetradecanoyl carnitine => L-Carnitine + Tetradecanoyl-CoA (n-C14:0CoA) in the mitochondrion. Acyl-CoA:L-carnitine O-acyltransferase II (Tetradecanoyl-CoA ), encoded by cpt-2 [WBGene00011122]. GENE_LIST: cpt-2
Equation: [m] : coa + ttdcrn = crn + tdcoa
- L-Carnitine + Stearoyl-CoA (n-C18:0CoA) => Coenzyme A + Stearoylcarnitine in the cytosol. Acyl-CoA:L-carnitine O-acyltransferase I (Stearoyl-CoA ), encoded by cpt-1 [WBGene00012907] or cpt-3 [WBGene00021703] or cpt-4 [WBGene00019644] or cpt-5 [WBGene00008629] or cpt-6 [WBGene00020911]. GENE_LIST: cpt-5; cpt-4; cpt-6; cpt-1; cpt-3
Equation: [c] : crn + stcoa = coa + stcrn
- Stearoylcarnitine [cytosol] => Stearoylcarnitine [mitochondrion]. Carnitine-acylcarnitine translocase (stcrn), encoded by dif-1 [WBGene00000996] or slc-25A29 [WBGene00008320]. GENE_LIST: C54G10.4; dif-1
Equation: stcrn[c] = stcrn[m]
- Coenzyme A + Stearoylcarnitine => L-Carnitine + Stearoyl-CoA (n-C18:0CoA) in the mitochondrion. Acyl-CoA:L-carnitine O-acyltransferase II (Stearoyl-CoA ), encoded by cpt-2 [WBGene00011122]. GENE_LIST: cpt-2
Equation: [m] : coa + stcrn = crn + stcoa
- L-Carnitine + Palmitoleyl-coA => Coenzyme A + Palmitoleyl carnitine in the cytosol. Acyl-CoA:L-carnitine O-acyltransferase I (Palmitoleyl-CoA), encoded by cpt-1 [WBGene00012907] or cpt-3 [WBGene00021703] or cpt-4 [WBGene00019644] or cpt-5 [WBGene00008629] or cpt-6 [WBGene00020911]. GENE_LIST: cpt-5; cpt-4; cpt-6; cpt-1; cpt-3
Equation: [c] : crn + fa16p1n7coa = coa + fa16p1n7crn
- Palmitoleyl carnitine [cytosol] => Palmitoleyl carnitine [mitochondrion]. Carnitine-acylcarnitine translocase (translocating fa16p1n7crn), encoded by dif-1 [WBGene00000996] or slc-25A29 [WBGene00008320]. GENE_LIST: C54G10.4; dif-1
Equation: fa16p1n7crn[c] = fa16p1n7crn[m]
- Coenzyme A + Palmitoleyl carnitine => L-Carnitine + Palmitoleyl-coA in the mitochondrion. Acyl-CoA:L-carnitine O-acyltransferase II (Palmitoleyl-CoA), encoded by cpt-2 [WBGene00011122]. GENE_LIST: cpt-2
Equation: [m] : coa + fa16p1n7crn = crn + fa16p1n7coa
- L-Carnitine + cis-3,4-methylenedecanoyl coa => Coenzyme A + cis-3,4-methylenedecanoyl crn in the cytosol. Acyl-CoA:L-carnitine O-acyltransferase I (cis-3,4-methylenedecanoyl-CoA), encoded by cpt-1 [WBGene00012907] or cpt-3 [WBGene00021703] or cpt-4 [WBGene00019644] or cpt-5 [WBGene00008629] or cpt-6 [WBGene00020911]. GENE_LIST: cpt-5; cpt-4; cpt-6; cpt-1; cpt-3
Equation: [c] : crn + fa11c3coa = coa + fa11c3crn
- cis-3,4-methylenedecanoyl crn [cytosol] => cis-3,4-methylenedecanoyl crn [mitochondrion]. Carnitine-acylcarnitine translocase (translocating fa11c3crn), encoded by dif-1 [WBGene00000996] or slc-25A29 [WBGene00008320]. GENE_LIST: C54G10.4; dif-1
Equation: fa11c3crn[c] = fa11c3crn[m]
- Coenzyme A + cis-3,4-methylenedecanoyl crn => L-Carnitine + cis-3,4-methylenedecanoyl coa in the mitochondrion. Acyl-CoA:L-carnitine O-acyltransferase II (cis-3,4-methylenedecanoyl-CoA), encoded by cpt-2 [WBGene00011122]. GENE_LIST: cpt-2
Equation: [m] : coa + fa11c3crn = crn + fa11c3coa
- L-Carnitine + cis-9,10-methylenehexadecanoyl coa => Coenzyme A + cis-9,10-methylenehexadecanoyl carnitine in the cytosol. Acyl-CoA:L-carnitine O-acyltransferase I (cis-9,10-methylenehexadecanoyl-CoA), encoded by cpt-1 [WBGene00012907] or cpt-3 [WBGene00021703] or cpt-4 [WBGene00019644] or cpt-5 [WBGene00008629] or cpt-6 [WBGene00020911]. GENE_LIST: cpt-5; cpt-4; cpt-6; cpt-1; cpt-3
Equation: [c] : crn + fa17c9coa = coa + fa17c9crn
- cis-9,10-methylenehexadecanoyl carnitine [cytosol] => cis-9,10-methylenehexadecanoyl carnitine [mitochondrion]. Carnitine-acylcarnitine translocase (translocating fa17c9crn), encoded by dif-1 [WBGene00000996] or slc-25A29 [WBGene00008320]. GENE_LIST: C54G10.4; dif-1
Equation: fa17c9crn[c] = fa17c9crn[m]
- Coenzyme A + cis-9,10-methylenehexadecanoyl carnitine => L-Carnitine + cis-9,10-methylenehexadecanoyl coa in the mitochondrion. Acyl-CoA:L-carnitine O-acyltransferase II (cis-9,10-methylenehexadecanoyl-CoA), encoded by cpt-2 [WBGene00011122]. GENE_LIST: cpt-2
Equation: [m] : coa + fa17c9crn = crn + fa17c9coa
- L-Carnitine + cis-11,12-methyleneoctadecanoyl coa => Coenzyme A + cis-11,12-methyleneoctadecanoyl carnitine in the cytosol. Acyl-CoA:L-carnitine O-acyltransferase I (cis-11,12-methyleneoctadecanoyl-CoA), encoded by cpt-1 [WBGene00012907] or cpt-3 [WBGene00021703] or cpt-4 [WBGene00019644] or cpt-5 [WBGene00008629] or cpt-6 [WBGene00020911]. GENE_LIST: cpt-5; cpt-4; cpt-6; cpt-1; cpt-3
Equation: [c] : crn + fa19c11coa = coa + fa19c11crn
- cis-11,12-methyleneoctadecanoyl carnitine [cytosol] => cis-11,12-methyleneoctadecanoyl carnitine [mitochondrion]. Carnitine-acylcarnitine translocase (translocating fa19c11crn), encoded by dif-1 [WBGene00000996] or slc-25A29 [WBGene00008320]. GENE_LIST: C54G10.4; dif-1
Equation: fa19c11crn[c] = fa19c11crn[m]
- Coenzyme A + cis-11,12-methyleneoctadecanoyl carnitine => L-Carnitine + cis-11,12-methyleneoctadecanoyl coa in the mitochondrion. Acyl-CoA:L-carnitine O-acyltransferase II (cis-11,12-methyleneoctadecanoyl-CoA), encoded by cpt-2 [WBGene00011122]. GENE_LIST: cpt-2
Equation: [m] : coa + fa19c11crn = crn + fa19c11coa
- L-Carnitine + Fatty acyl (C15:iso) coa => Coenzyme A + Fatty acyl (C15:iso) carnitine in the cytosol. Acyl-CoA:L-carnitine O-acyltransferase I (Fatty acyl [C15:iso] CoA), encoded by cpt-1 [WBGene00012907] or cpt-3 [WBGene00021703] or cpt-4 [WBGene00019644] or cpt-5 [WBGene00008629] or cpt-6 [WBGene00020911]. GENE_LIST: cpt-5; cpt-4; cpt-6; cpt-1; cpt-3
Equation: [c] : crn + fa15p0isocoa = coa + fa15p0isocrn
- Fatty acyl (C15:iso) carnitine [cytosol] => Fatty acyl (C15:iso) carnitine [mitochondrion]. Carnitine-acylcarnitine translocase (translocating fa15p0isocrn), encoded by dif-1 [WBGene00000996] or slc-25A29 [WBGene00008320]. GENE_LIST: C54G10.4; dif-1
Equation: fa15p0isocrn[c] = fa15p0isocrn[m]
- Coenzyme A + Fatty acyl (C15:iso) carnitine => L-Carnitine + Fatty acyl (C15:iso) coa in the mitochondrion. Acyl-CoA:L-carnitine O-acyltransferase II (Fatty acyl [C15:iso] CoA), encoded by cpt-2 [WBGene00011122]. GENE_LIST: cpt-2
Equation: [m] : coa + fa15p0isocrn = crn + fa15p0isocoa
- L-Carnitine + Fatty acyl (C17:iso) coa => Coenzyme A + Fatty acyl (C17:iso) carnitine in the cytosol. Acyl-CoA:L-carnitine O-acyltransferase I (Fatty acyl [C17:iso] CoA), encoded by cpt-1 [WBGene00012907] or cpt-3 [WBGene00021703] or cpt-4 [WBGene00019644] or cpt-5 [WBGene00008629] or cpt-6 [WBGene00020911]. GENE_LIST: cpt-5; cpt-4; cpt-6; cpt-1; cpt-3
Equation: [c] : crn + fa17p0isocoa = coa + fa17p0isocrn
- Fatty acyl (C17:iso) carnitine [cytosol] => Fatty acyl (C17:iso) carnitine [mitochondrion]. Carnitine-acylcarnitine translocase (translocating fa17p0isocrn), encoded by dif-1 [WBGene00000996] or slc-25A29 [WBGene00008320]. GENE_LIST: C54G10.4; dif-1
Equation: fa17p0isocrn[c] = fa17p0isocrn[m]
- Coenzyme A + Fatty acyl (C17:iso) carnitine => L-Carnitine + Fatty acyl (C17:iso) coa in the mitochondrion. Acyl-CoA:L-carnitine O-acyltransferase II (Fatty acyl [C17:iso] CoA), encoded by cpt-2 [WBGene00011122]. GENE_LIST: cpt-2
Equation: [m] : coa + fa17p0isocrn = crn + fa17p0isocoa
- L-Carnitine + Fatty acyl (C9:iso) coa => Coenzyme A + Fatty acyl (C9:iso) carnitine in the cytosol. Acyl-CoA:L-carnitine O-acyltransferase I (Fatty acyl [C9:iso] CoA), encoded by cpt-1 [WBGene00012907] or cpt-3 [WBGene00021703] or cpt-4 [WBGene00019644] or cpt-5 [WBGene00008629] or cpt-6 [WBGene00020911]. GENE_LIST: cpt-5; cpt-4; cpt-6; cpt-1; cpt-3
Equation: [c] : crn + fa9p0isocoa = coa + fa9p0isocrn
- Fatty acyl (C9:iso) carnitine [cytosol] => Fatty acyl (C9:iso) carnitine [mitochondrion]. Carnitine-acylcarnitine translocase (translocating fa9p0isocrn), encoded by dif-1 [WBGene00000996] or slc-25A29 [WBGene00008320]. GENE_LIST: C54G10.4; dif-1
Equation: fa9p0isocrn[c] = fa9p0isocrn[m]
- Coenzyme A + Fatty acyl (C9:iso) carnitine => L-Carnitine + Fatty acyl (C9:iso) coa in the mitochondrion. Acyl-CoA:L-carnitine O-acyltransferase II (Fatty acyl [C9:iso] CoA), encoded by cpt-2 [WBGene00011122]. GENE_LIST: cpt-2
Equation: [m] : coa + fa9p0isocrn = crn + fa9p0isocoa
- Propionyl-carnitine [cytosol] => Propionyl-carnitine [mitochondrion]. Carnitine-acylcarnitine translocase, encoded by dif-1 [WBGene00000996] or slc-25A29 [WBGene00008320]. GENE_LIST: C54G10.4; dif-1
Equation: pcrn[c] = pcrn[m]

Subsystem: Carnitine shuttle